One subsystem of Lactobacillus salivarius strain ZLS006 (Tjmoutinho/Lactobacillus), a genome-scale metabolic model of Ligilactobacillus salivarius: 13 reactions and 13 genes.
The model file names no subsystems; reactions are grouped by the subsystem or pathway that their identifiers have in BiGG, VMH, KEGG or MetaCyc, so a group may be only a fragment of its pathway.

1. ATP:D-ribose 5-phosphotransferase, EC 2.7.1.15
   ATP + D-Ribose <-> ADP + H+ + ribose-5-phosphate  (cytosol)
   Genes: 1624__SBML_DOTOSBML_DOT__peg_._1411

2. ATP:D-ribose-5-phosphate diphosphotransferase, EC 2.7.6.1
   ATP + ribose-5-phosphate <-> AMP + H+ + PRPP  (cytosol)
   Genes: 1624__SBML_DOTOSBML_DOT__peg_._1515 or 1624__SBML_DOTOSBML_DOT__peg_._156

3. D-Ribose 1,5-phosphomutase, EC 5.4.2.2, 5.4.2.7
   Ribose 1-phosphate <-> ribose-5-phosphate  (cytosol)
   Genes: 1624__SBML_DOTOSBML_DOT__peg_._540

4. ATP:2-dehydro-3-deoxy-D-gluconate 6-phosphotransferase, EC 2.7.1.178, 2.7.1.45
   ATP + 2-keto-3-deoxygluconate <-> ADP + H+ + 2-Keto-3-deoxy-6-phosphogluconate  (cytosol)
   Genes: 1624__SBML_DOTOSBML_DOT__peg_._180

5. ATP:(R)-glycerate 2-phosphotransferase, EC 2.7.1.-, 2.7.1.165, 2.7.1.31
   ATP + Glycerate <-> ADP + H+ + 2-Phospho-D-glycerate  (cytosol)
   Genes: 1624__SBML_DOTOSBML_DOT__peg_._90

6. Deoxyribokinase, EC 2.7.1.15
   ADP + H+ + deoxyribose-5-phosphate <-> ATP + Thyminose  (cytosol)
   Genes: 1624__SBML_DOTOSBML_DOT__peg_._1411

7. beta-D-Glucose-6-phosphate:NADP+ 1-oxoreductase, EC 1.1.1.49
   NADP + beta-D-Glucose 6-phosphate <-> NADPH + H+ + 6-phospho-D-glucono-1-5-lactone  (cytosol)
   Genes: 1624__SBML_DOTOSBML_DOT__peg_._1372

8. 6-Phospho-D-glucono-1,5-lactone lactonohydrolase, EC 3.1.1.31
   H2O + 6-phospho-D-glucono-1-5-lactone -> H+ + 6-Phospho-D-gluconate  (cytosol)
   Genes: 1624__SBML_DOTOSBML_DOT__peg_._666

9. 6-Phospho-D-gluconate:NADP+ 2-oxidoreductase (decarboxylating), EC 1.1.1.351, 1.1.1.44
   NADP + 6-Phospho-D-gluconate -> NADPH + CO2 + D-Ribulose5-phosphate  (cytosol)
   Genes: 1624__SBML_DOTOSBML_DOT__peg_._1101

10. D-Ribulose-5-phosphate 3-epimerase, EC 5.1.3.1
   D-Ribulose5-phosphate <-> D-Xylulose5-phosphate  (cytosol)
   Genes: 1624__SBML_DOTOSBML_DOT__peg_._1837 or 1624__SBML_DOTOSBML_DOT__peg_._216

11. D-Xylulose 5-phosphate D-glyceraldehyde-3-phosphate-lyase (adding phosphate; acetyl-phosphate-forming), EC 4.1.2.22, 4.1.2.9
   Phosphate + D-Xylulose5-phosphate -> H2O + Glyceraldehyde3-phosphate + Acetylphosphate  (cytosol)
   Genes: 1624__SBML_DOTOSBML_DOT__peg_._261

12. sedoheptulose-7-phosphate:D-glyceraldehyde-3-phosphate glyceronetransferase, EC 2.2.1.2
   Glyceraldehyde3-phosphate + Sedoheptulose7-phosphate <-> D-fructose-6-phosphate + D-Erythrose4-phosphate  (cytosol)
   Genes: 1624__SBML_DOTOSBML_DOT__peg_._1922

13. D-ribose-5-phosphate aldose-ketose-isomerase, EC 5.3.1.6
   D-Ribulose5-phosphate -> ribose-5-phosphate  (cytosol)

Subsystem: Pentose phosphate pathway